Membrane bioenergetics in Bacillus smithii DSM 4216
Subsystem of EMBL GEMs Bacillus smithii DSM 4216, a genome-scale metabolic model of Bacillus smithii DSM 4216. It holds 3 reactions and 3 genes.
The model file names no subsystems; reactions are grouped by the subsystem or pathway that their identifiers have in BiGG, VMH, KEGG or MetaCyc, so a group may be only a fragment of its pathway.

1. FMN reductase  NADPH dependent (FMNRy)
   FMN + H+ + NADPH -> NADP+ + Flavin mononucleotide reduced  (cytosol)
   Genes: nfsA

2. NADH dehydrogenase  Menaquinone 7  no proton (NADH4)
   H+ + NADH + Menaquinone 7 -> NAD+ + Menaquinol 7  (cytosol)
   Genes: WP_003352454.1 or BSM4216_RS12645

3. Nitrate reductase (NTR3B)
   2 H+ [cytosol] + Nitrate [cytosol] + Menaquinol 7 [cytosol] -> H2O [cytosol] + Nitrite [cytosol] + 2 H+ [extracellular space] + Menaquinone 7 [cytosol]

Genes: nfsA, WP_003352454.1, BSM4216_RS12645